One subsystem of Comamonas testosteroni S28 (Dengtongchu/Genome-metabolic-model), a genome-scale metabolic model of Comamonas testosteroni: 3 reactions and 4 genes.
The model file names no subsystems; reactions are grouped by the subsystem or pathway that their identifiers have in BiGG, VMH, KEGG or MetaCyc, so a group may be only a fragment of its pathway.

- H2O + Indole 3 acetaldehyde + NAD+ => 2 H+ + Indole 3 acetate + NADH in the cytosol. Aldehyde dehydrogenase (indole-3-acetaldehyde, NAD) (EC 1.2.1.3), encoded by NODE_3_length_556837_cov_78_686159_446 or NODE_4_length_520246_cov_54_183304_440. Rhea 30867, 30868; KEGG R02678; MetaNetX MNXR95744.
- 2 Oxoadipate + CoA + NAD+ => CO2 + Glutaryl-CoA mitochondria + NADH in the cytosol. ODH2E, encoded by NODE_1_length_785287_cov_50_781801_260.
- 2-Oxoglutarate + L-Tryptophan <=> L-Glutamate + Indolepyruvate in the cytosol. Tryptophan transaminase (EC 2.6.1.27), encoded by NODE_10_length_219819_cov_66_103436_127. Rhea 14093, 14094; KEGG R00684; MetaNetX MNXR104947.

Subsystem: Tryptophan metabolism